Sphingomonas_sp__Leaf17_SEED_model (roschlec/phdproject): Porphyrin and chlorophyll metabolism
Organism: Sphingomonas sp. Leaf17
24 reactions and 17 genes.
The model file names no subsystems; reactions are grouped by the subsystem or pathway that their identifiers have in BiGG, VMH, KEGG or MetaCyc, so a group may be only a fragment of its pathway.

- H2O + Pheophorbide a <-> CO2 + Methanol + Pyropheophorbide a in the cytosol_0. pheophorbide-a hydrolase (decarboxylating) (EC 3.1.1.82), encoded by fig|1735683.4.peg.537 or fig|1735683.4.peg.538.
- 4 H+ + UroporphyrinogenI <-> 4 CO2 + CoproporphyrinogenI in the cytosol_0. Uroporphyrinogen I carboxy-lyase (EC 4.1.1.37), encoded by fig|1735683.4.peg.2926.
- ATP + L-Glutamate + tRNA-Glu -> PPi + AMP + H+ + L-Glutamyl-tRNA-Glu in the cytosol_0. L-Glutamate:tRNA(Glu) ligase (AMP-forming) (EC 6.1.1.17, 6.1.1.24), encoded by fig|1735683.4.peg.1764.
- 2 5-Aminolevulinate -> 2 H2O + H+ + Porphobilinogen in the cytosol_0. 5 aminolevulinate hydro lyase adding 5 aminolevulinate and cyclizing porphobilinogen forming (EC 4.2.1.24), encoded by fig|1735683.4.peg.1662.
- H2O + 4 Porphobilinogen -> 4 NH3 + Hydroxymethylbilane in the cytosol_0. porphobilinogen 4 2 carboxyethyl 3 carboxymethylpyrrol 2 ylmethyltransferase hydrolysing (EC 2.5.1.61, 4.3.1.8), encoded by fig|1735683.4.peg.2066.
- Hydroxymethylbilane <-> H2O + UroporphyrinogenIII in the cytosol_0. Hydroxymethylbilane hydro-lyase(cyclizing) (EC 4.2.1.75), encoded by fig|1735683.4.peg.2067.
- 4 H+ + UroporphyrinogenIII <-> 4 CO2 + CoproporphyrinogenIII in the cytosol_0. Uroporphyrinogen-III carboxy-lyase (EC 4.1.1.37), encoded by fig|1735683.4.peg.2926.
- O2 + 2 H+ + CoproporphyrinogenIII <-> 2 H2O + 2 CO2 + ProtoporphyrinogenIX in the cytosol_0. Coproporphyrinogen:oxygen oxidoreductase(decarboxylating) (EC 1.3.3.3), encoded by fig|1735683.4.peg.2325.
- 2 ProtoporphyrinogenIX + 3 O2 -> 6 H2O + 2 Protoporphyrin in the cytosol_0. Protoporphyrinogen-IX:oxygen oxidoreductase (EC 1.3.3.4), encoded by unknown gene.
- Protoporphyrin + Fe2+ <-> Heme + 2 H+ in the cytosol_0. protoheme ferro lyase protoporphyrin forming (EC 4.99.1.1), encoded by fig|1735683.4.peg.2095.
- H2O + Heme + Farnesyldiphosphate <-> PPi + H+ + hemeO in the cytosol_0. protoheme IX farnesyltransferase (EC 2.5.1.-), encoded by fig|1735683.4.peg.1890.
- 2 H+ + Cobalt-precorrin 8 <-> Cobyrinate in the cytosol_0. precorrin-8X methylmutase (EC 5.4.1.2, 5.4.99.60), encoded by fig|1735683.4.peg.442.
- H2O + Cobalt-precorrin 5 <-> Acetaldehyde + Cobalt-precorrin 5B in the cytosol_0. cobalt precorrin 5A acylhydrolase (EC 3.7.1.12), encoded by fig|1735683.4.peg.2680.
- H2O + ATP + Co2+ + Hydrogenobyrinate diamide <-> ADP + Phosphate + 2 H+ + Cob(II)yrinate diamide in the cytosol_0. hydrogenobyrinic acid a c diamide cobalt cobalt ligase ADP forming (EC 6.6.1.2), encoded by fig|1735683.4.peg.86 or fig|1735683.4.peg.85.
- 2 H+ + Siroheme <-> Sirohydrochlorin + Fe2+ in the cytosol_0. S-Adenosyl-L-methionine:uroporphyrin-III C-methyltransferase (EC 4.99.1.4), encoded by fig|1735683.4.peg.1914 or fig|1735683.4.peg.670.
- O2 + 4 H+ + 4 Fe2+ <-> 2 H2O + 4 fe3 in the cytosol_0. Fe(II):oxygen oxidoreductase (EC 1.16.3.1), encoded by fig|1735683.4.peg.1994.
- 3 H+ + Precorrin 8 <-> Hydrogenobyrinate in the cytosol_0. Precorrin 8X 11,12-methylmutase (EC 5.4.1.2, 5.4.99.61), encoded by fig|1735683.4.peg.442.
- ATP + Cobinamide + H+ -> Adenosyl cobinamide + Triphosphate in the cytosol_0. ATP:cobinamide Cobeta-adenosyltransferase (EC 2.5.1.17), encoded by unknown gene.
- GTP + Adenosyl cobinamide -> GDP + H+ + Adenosyl cobinamide phosphate in the cytosol_0. rxn04413 (EC 2.7.1.156), encoded by unknown gene.
- Adenosyl cobinamide phosphate + GTP -> PPi + Adenosylcobinamide-GDP + H+ in the cytosol_0. Adenosyl cobinamide phosphate guanyltransferase (EC 2.7.7.62), encoded by unknown gene.
- Adenosylcobinamide-GDP + alpha-Ribazole -> Calomide + GMP + H+ in the cytosol_0. Adenosylcobalamin 5'-phosphate synthase (EC 2.7.8.26), encoded by unknown gene.
- Precorrin 2 + NAD -> Sirohydrochlorin + NADH + 2 H+ in the cytosol_0. S-Adenosyl-L-methionine:uroporphyrin-III C-methyltransferase (EC 1.3.1.76), encoded by unknown gene.
- Nicotinate ribonucleotide + Dimethylbenzimidazole -> alpha-Ribazole 5'-phosphate + H+ + Niacin in the cytosol_0. Nicotinate nucleotide dimethylbenzimidazole phospho D ribosyltransferase (EC 2.4.2.21), encoded by unknown gene.
- H2O + alpha-Ribazole 5'-phosphate -> alpha-Ribazole + Phosphate in the cytosol_0. alpha-ribazole 5-phosphate phosphatase (EC 3.1.3.73), encoded by unknown gene.

Genes: fig|1735683.4.peg.537, fig|1735683.4.peg.538, fig|1735683.4.peg.2926, fig|1735683.4.peg.2066, fig|1735683.4.peg.2067, fig|1735683.4.peg.1764, fig|1735683.4.peg.1662, fig|1735683.4.peg.442, fig|1735683.4.peg.1890, fig|1735683.4.peg.2680, fig|1735683.4.peg.86, fig|1735683.4.peg.85, fig|1735683.4.peg.2325, fig|1735683.4.peg.1994, fig|1735683.4.peg.1914, fig|1735683.4.peg.670, fig|1735683.4.peg.2095